E. coli wt5h (JBEI/jqmm): Valine  Leucine  and Isoleucine Metabolism
Organism: Escherichia coli str. K-12 substr. MG1655
10 reactions and 14 genes.

1. Acetolactate synthase (ACLS), EC 2.2.1.6
   2 Pyruvate → S 2 Acetolactate + CO2  (cytosol)
   Genes: (ilvN [b3670] and ilvB [b3671]) or (ilvG [b3767] and ilvG [b3768] and ilvM [b3769]) or (ilvI [b0077] and ilvH [b0078])

2. KARA1i
   S 2 Acetolactate → R 2 3 Dihydroxy 3 methylbutanoate  (cytosol)
   Genes: ilvC [b3774]

3. Dihydroxy-acid dehydratase (2,3-dihydroxy-3-methylbutanoate) (DHAD1), EC 4.2.1.9
   R 2 3 Dihydroxy 3 methylbutanoate → 3 Methyl 2 oxobutanoate  (cytosol)
   Genes: ilvD [b3771]

4. Valine transaminase (VALTA), EC 2.6.1.42, 2.6.1.6
   2 Oxoglutarate + L Valine ⇌ 3 Methyl 2 oxobutanoate + L Glutamate  (cytosol)
   Genes: ilvE [b3770]

5. Isoleucine transaminase (ILETA), EC 2.6.1.42
   2 Oxoglutarate + L Isoleucine ⇌ S 3 Methyl 2 oxopentanoate + L Glutamate  (cytosol)
   Genes: ilvE [b3770]

6. Leucine transaminase (irreversible) (LEUTAi), EC 2.6.1.42, 2.6.1.6, 2.6.1.67
   4 Methyl 2 oxopentanoate + L Glutamate → 2 Oxoglutarate + L Leucine  (cytosol)
   Genes: ilvE [b3770] or tyrB [b4054]

7. L-threonine deaminase (THRD_L), EC 4.3.1.19
   L Threonine → 2 Oxobutanoate  (cytosol)
   Genes: tdcB [b3117] or sdaA [b1814] or sdaB [b2797] or ilvA [b3772]

8. 2-aceto-2-hydroxybutanoate synthase (ACHBS), EC 2.2.1.6
   2 Oxobutanoate + Pyruvate → S 2 Aceto 2 hydroxybutanoate + CO2  (cytosol)
   Genes: (ilvN [b3670] and ilvB [b3671]) or (ilvG [b3767] and ilvG [b3768] and ilvM [b3769]) or (ilvI [b0077] and ilvH [b0078])

9. KARA2i
   S 2 Aceto 2 hydroxybutanoate → R 2 3 Dihydroxy 3 methylpentanoate  (cytosol)
   Genes: ilvC [b3774]

10. Dihydroxy-acid dehydratase (2,3-dihydroxy-3-methylpentanoate) (DHAD2), EC 4.2.1.9
   R 2 3 Dihydroxy 3 methylpentanoate → S 3 Methyl 2 oxopentanoate  (cytosol)
   Genes: ilvD [b3771]

Genes: ilvN, ilvB, ilvG, ilvM, ilvI, ilvH, ilvD, ilvE, ilvC, tyrB, tdcB, sdaA, sdaB, ilvA